# Cardiolipin Biosynthesis CL(22:5(4Z,7Z,10Z,13Z,16Z)/18:4(6Z,9Z,12Z,15Z)/16:0/18:1(9Z)) (SMP0244652)

Organism: Homo sapiens
Category: Metabolite Pathway / Metabolic

## Summary
Cardiolipin (CL) is an important component of the inner mitochondrial membrane where it constitutes about 20% of the total lipid composition. It is essential for the optimal function of numerous enzymes that are involved in mitochondrial energy metabolism (Wikipedia). Cardiolipin biosynthesis occurs mainly in the mitochondria, but there also exists an alternative synthesis route for CDP-diacylglycerol that takes place in the endoplasmic reticulum. This second route may supplement this pathway. All membrane-localized enzymes are coloured dark green in the image. First, dihydroxyacetone phosphate (or glycerone phosphate) from glycolysis is used by the cytosolic enzyme glycerol-3-phosphate dehydrogenase [NAD(+)] to synthesize sn-glycerol 3-phosphate. Second, the mitochondrial outer membrane enzyme glycerol-3-phosphate acyltransferase esterifies an acyl-group to the sn-1 position of sn-glycerol 3-phosphate to form 1-acyl-sn-glycerol 3-phosphate (lysophosphatidic acid or LPA). Third, the enzyme 1-acyl-sn-glycerol-3-phosphate acyltransferase converts LPA into phosphatidic acid (PA or 1,2-diacyl-sn-glycerol 3-phosphate) by esterifying an acyl-group to the sn-2 position of the glycerol backbone. PA is then transferred to the inner mitochondrial membrane to continue cardiolipin synthesis. Fourth, magnesium-dependent phosphatidate cytidylyltransferase catalyzes the conversion of PA into CDP-diacylglycerol. Fifth, CDP-diacylglycerol--glycerol-3-phosphate 3-phosphatidyltransferase synthesizes phosphatidylglycerophosphate (PGP). Sixth, phosphatidylglycerophosphatase and protein-tyrosine phosphatase dephosphorylates PGP to form phosphatidylglycerol (PG). Last, cardiolipin synthase catalyzes the synthesis of cardiolipin by transferring a phosphatidyl group from a second CDP-diacylglycerol to PG. It requires a divalent metal cation cofactor.

## Reactions among these elements
1. Dihydroxyacetone phosphate + NADH => Glycerol 3-phosphate + NAD; catalyst: Glycerol-3-phosphate dehydrogenase [NAD(+)], cytoplasmic (GPD1)
2. Osbondoyl-CoA + Glycerol 3-phosphate => Coenzyme A + LysoPA(22:5(4Z,7Z,10Z,13Z,16Z)/0:0); catalyst: Glycerol-3-phosphate acyltransferase (GPAM)

## Proteins
Glycerol-3-phosphate dehydrogenase [NAD(+)], cytoplasmic (GPD1, P21695); 1-Acyl-sn-glycerol-3-phosphate acyltransferase epsilon (AGPAT5, Q9NUQ2); Phosphatidate cytidylyltransferase 2 (CDS2, O95674); CDP-diacylglycerol--glycerol-3-phosphate 3-phosphatidyltransferase, mitochondrial (PGS1, Q32NB8); Phosphatidylglycerophosphatase and protein-tyrosine phosphatase 1 (PTPMT1, Q8WUK0); Cardiolipin synthase (CRLS1, Q9UJA2); Glycerol-3-phosphate acyltransferase

## Genes in the diagram
GPAM

## Metabolites
CDP-DG(16:0/18:1(9Z)); Coenzyme A; Cytidine monophosphate; Cytidine triphosphate; Dihydroxyacetone phosphate; Glycerol 3-phosphate; Hydrogen Ion; LysoPA(22:5(4Z,7Z,10Z,13Z,16Z)/0:0); NAD; NADH; Osbondoyl-CoA; PA(22:5(4Z,7Z,10Z,13Z,16Z)/18:4(6Z,9Z,12Z,15Z)); PG(16:0/16:0); Phosphate; Pyrophosphate; Stearidonoyl-CoA; Water

## References
PMID 16678169, PMID 21173190, PMID 22409430, PMID 16460752, PMID 24549054, PMID 7772607, PMID 14702039, PMID 17974005